molybdopterin biosynthesis in an organism or community that the file does not name
Subsystem of HS (PaulineGHG/aucomana), a genome-scale metabolic model of an organism or community that the file does not name. It holds 4 reactions and 7 genes.

1. GTP 8,9-lyase (cyclic pyranopterin monophosphate-forming)
   S-adenosyl-L-methionine + GTP + a reduced unknown two electron carrier => (8S)-3',8-cyclo-7,8-dihydroguanosine 5'-triphosphate + L-methionine + 5'-deoxyadenosine + an oxidized unknown electron carrier + H+  (cytosol)
   Genes: CP000802_1_0832

2. molybdopterin synthase sulfurylase MoeB
   a carboxy-adenylated + an [L-cysteine desulfurase]-S-sulfanyl-L-cysteine + a reduced unknown two electron carrier => a thiocarboxylated + an [L-cysteine desulfurase]-L-cysteine + AMP + an oxidized unknown electron carrier + H+  (cytosol)
   Genes: CP000802_1_0881

3. cysteine desulfurase
   L-cysteine + an [L-cysteine desulfurase]-L-cysteine => L-alanine + an [L-cysteine desulfurase]-S-sulfanyl-L-cysteine  (cytosol)
   Genes: (CP000802_1_2670) or (CP000802_1_1753) or (CP000802_1_2947)

4. MPT synthase
   cyclic pyranopterin phosphate + 2 a thiocarboxylated + H2O => molybdopterin + 2 a small subunit of molybdopterin synthase + 4 H+  (cytosol)
   Genes: (CP000802_1_0835) or (CP000802_1_0836)

Genes: CP000802_1_0881, CP000802_1_0832, CP000802_1_0835, CP000802_1_0836, CP000802_1_2670, CP000802_1_1753, CP000802_1_2947